modelSCE_PH20 (edkerk/pcSecYeastSpecies): Transport (part 35 of 40)
Organism: Saccharomyces cerevisiae S288C
9745 reactions and 290 genes.
The model file names no subsystems; reactions are grouped by the subsystem or pathway that their identifiers have in BiGG, VMH, KEGG or MetaCyc, so a group may be only a fragment of its pathway.

8290. YFL025C GPI G6 M8 GNG G4 mature GLER COPI uncoating and fission Rer1p Ret2p Cop1p Sec27p Sec21p Bet1p
   YFL025C_GPI_G6_M8_GNG_G4_mature_COPI_G1 [cytoplasm] => YFL025C_mature [endoplasmic reticulum]

8291. YFL025C_GPI_G6_M8_GNG_G4_mature_GLER3_final demand
   YFL025C_mature [endoplasmic reticulum] => YFL025C_folding [endoplasmic reticulum membrane]

8292. YFL038C_Post_translation_PSTA_sec_BIP_NEFS_complex
   5 H2O [cytoplasm] + 5 ATP [cytoplasm] + YFL038C_translocate_3 [cytoplasm] => 5 H+ [cytoplasm] + 5 phosphate [cytoplasm] + 5 ADP [cytoplasm] + YFL038C [endoplasmic reticulum]

8293. YFL038C_Survaliancecplx formation of misfoled protein_Yos9p_Hrd1p_Hrd3p
   8 Ubiquitin_for_Transfer [cytoplasm] + YFL038C_misf_G5 [endoplasmic reticulum] => 8 Ubiquitin [cytoplasm] + YFL038C_misf_G6 [cytoplasm]

8294. YFL038C_COPII_common_ERGLA_Sec12p_Sar1p_Sec23p_Sec24p_Erv29p COPII formation
   YFL038C_COP_coated [endoplasmic reticulum] => YFL038C_COP_coated [cytoplasm]

8295. YFL038C_COPII_common_ERGLA_Ypt1p_Uso1p_bug1p_Bet3p_Bet5p_Trs20p_Trs23p_Trs31p_Trs33p COPII fusion
   H2O [cytoplasm] + GTP [cytoplasm] + YFL038C_COP_coated [cytoplasm] => H+ [cytoplasm] + phosphate [cytoplasm] + GDP [cytoplasm] + YFL038C [Golgi]

8296. YFL038C mature transportFromGolgiToOthercompartment
   YFL038C_mature [Golgi] => YFL038C_folding [Golgi membrane]

8297. YFR051C_Post_translation_PSTA_sec_BIP_NEFS_complex
   14 H2O [cytoplasm] + 14 ATP [cytoplasm] + YFR051C_translocate_3 [cytoplasm] => 14 H+ [cytoplasm] + 14 phosphate [cytoplasm] + 14 ADP [cytoplasm] + YFR051C [endoplasmic reticulum]

8298. YFR051C_Survaliancecplx formation of misfoled protein_Yos9p_Hrd1p_Hrd3p
   8 Ubiquitin_for_Transfer [cytoplasm] + YFR051C_misf_G5 [endoplasmic reticulum] => 8 Ubiquitin [cytoplasm] + YFR051C_misf_G6 [cytoplasm]

8299. YFR051C_COPII_common_ERGLA_Sec12p_Sar1p_Sec23p_Sec24p_Erv29p COPII formation
   YFR051C_COP_coated [endoplasmic reticulum] => YFR051C_COP_coated [cytoplasm]

8300. YFR051C_COPII_common_ERGLA_Ypt1p_Uso1p_bug1p_Bet3p_Bet5p_Trs20p_Trs23p_Trs31p_Trs33p COPII fusion
   H2O [cytoplasm] + GTP [cytoplasm] + YFR051C_COP_coated [cytoplasm] => H+ [cytoplasm] + phosphate [cytoplasm] + GDP [cytoplasm] + YFR051C [Golgi]

8301. YGL020C Signal peptidase
   H2O [cytoplasm] + YGL020C_translocate_3 [cytoplasm] => YGL020C [endoplasmic reticulum] + YGL020C_sp [endoplasmic reticulum]

8302. YGL020C_export sp to cytosol
   YGL020C_sp [endoplasmic reticulum] => YGL020C_sp [cytoplasm]

8303. YGL020C_ERADM_sec_Sbh1p_Sss1p_Ssh1p_Cdc48p_Ubx2p_Ufd1p_Npl4p_complex
   8 Ubiquitin_for_Transfer [cytoplasm] + YGL020C_misf_G5 [endoplasmic reticulum] => 8 Ubiquitin [cytoplasm] + YGL020C_misf_G6 [cytoplasm]

8304. YGL020C_COPII_common_ERGLA_Sec12p_Sar1p_Sec23p_Sec24p_Erv29p COPII formation
   YGL020C_COP_coated [endoplasmic reticulum] => YGL020C_COP_coated [cytoplasm]

8305. YGL020C_COPII_common_ERGLA_Ypt1p_Uso1p_bug1p_Bet3p_Bet5p_Trs20p_Trs23p_Trs31p_Trs33p COPII fusion
   H2O [cytoplasm] + GTP [cytoplasm] + YGL020C_COP_coated [cytoplasm] => H+ [cytoplasm] + phosphate [cytoplasm] + GDP [cytoplasm] + YGL020C [Golgi]

8306. YGL020C mature GLER COPI formation Arf1p Gea1p Gea2p Rer1p Erd2p Cop1p Sec26p Sec27p Sec21p Ret2p Sec28p Ret3p
   2 H2O [cytoplasm] + 2 GTP [cytoplasm] + YGL020C_mature [Golgi] => 2 H+ [cytoplasm] + 2 phosphate [cytoplasm] + 2 GDP [cytoplasm] + YGL020C_mature_COPI_G1 [cytoplasm]

8307. YGL020C mature GLER COPI uncoating and fission Rer1p Ret2p Cop1p Sec27p Sec21p Bet1p
   YGL020C_mature_COPI_G1 [cytoplasm] => YGL020C_mature [endoplasmic reticulum]

8308. YGL020C_mature_GLER3_final demand
   YGL020C_mature [endoplasmic reticulum] => YGL020C_folding [endoplasmic reticulum membrane]

8309. YGL137W_Post_translation_PSTA_sec_BIP_NEFS_complex
   22 H2O [cytoplasm] + 22 ATP [cytoplasm] + YGL137W_translocate_3 [cytoplasm] => 22 H+ [cytoplasm] + 22 phosphate [cytoplasm] + 22 ADP [cytoplasm] + YGL137W [endoplasmic reticulum]

8310. YGL137W_Survaliancecplx formation of misfoled protein_Yos9p_Hrd1p_Hrd3p
   8 Ubiquitin_for_Transfer [cytoplasm] + YGL137W_misf_G5 [endoplasmic reticulum] => 8 Ubiquitin [cytoplasm] + YGL137W_misf_G6 [cytoplasm]

8311. YGL137W_COPII_common_ERGLA_Sec12p_Sar1p_Sec23p_Sec24p_Erv29p COPII formation
   YGL137W_COP_coated [endoplasmic reticulum] => YGL137W_COP_coated [cytoplasm]

8312. YGL137W_COPII_common_ERGLA_Ypt1p_Uso1p_bug1p_Bet3p_Bet5p_Trs20p_Trs23p_Trs31p_Trs33p COPII fusion
   H2O [cytoplasm] + GTP [cytoplasm] + YGL137W_COP_coated [cytoplasm] => H+ [cytoplasm] + phosphate [cytoplasm] + GDP [cytoplasm] + YGL137W [Golgi]

8313. YGL200C Signal peptidase
   H2O [cytoplasm] + YGL200C_translocate_3 [cytoplasm] => YGL200C [endoplasmic reticulum] + YGL200C_sp [endoplasmic reticulum]

8314. YGL200C_export sp to cytosol
   YGL200C_sp [endoplasmic reticulum] => YGL200C_sp [cytoplasm]

8315. YGL200C_ERADM_sec_Sbh1p_Sss1p_Ssh1p_Cdc48p_Ubx2p_Ufd1p_Npl4p_complex
   8 Ubiquitin_for_Transfer [cytoplasm] + YGL200C_misf_G5 [endoplasmic reticulum] => 8 Ubiquitin [cytoplasm] + YGL200C_misf_G6 [cytoplasm]

8316. YGL200C_COPII_common_ERGLA_Sec12p_Sar1p_Sec23p_Sec24p_Erv29p COPII formation
   YGL200C_COP_coated [endoplasmic reticulum] => YGL200C_COP_coated [cytoplasm]

8317. YGL200C_COPII_common_ERGLA_Ypt1p_Uso1p_bug1p_Bet3p_Bet5p_Trs20p_Trs23p_Trs31p_Trs33p COPII fusion
   H2O [cytoplasm] + GTP [cytoplasm] + YGL200C_COP_coated [cytoplasm] => H+ [cytoplasm] + phosphate [cytoplasm] + GDP [cytoplasm] + YGL200C [Golgi]

8318. YGL200C mature GLER COPI formation Arf1p Gea1p Gea2p Rer1p Erd2p Cop1p Sec26p Sec27p Sec21p Ret2p Sec28p Ret3p
   2 H2O [cytoplasm] + 2 GTP [cytoplasm] + YGL200C_mature [Golgi] => 2 H+ [cytoplasm] + 2 phosphate [cytoplasm] + 2 GDP [cytoplasm] + YGL200C_mature_COPI_G1 [cytoplasm]

8319. YGL200C mature GLER COPI uncoating and fission Rer1p Ret2p Cop1p Sec27p Sec21p Bet1p
   YGL200C_mature_COPI_G1 [cytoplasm] => YGL200C_mature [endoplasmic reticulum]

8320. YGL200C_mature_GLER3_final demand
   YGL200C_mature [endoplasmic reticulum] => YGL200C_folding [endoplasmic reticulum membrane]

8321. YGL226C_A Signal peptidase
   H2O [cytoplasm] + YGL226C_A_translocate_3 [cytoplasm] => YGL226C_A [endoplasmic reticulum] + YGL226C_A_sp [endoplasmic reticulum]

8322. YGL226C_A_export sp to cytosol
   YGL226C_A_sp [endoplasmic reticulum] => YGL226C_A_sp [cytoplasm]

8323. YGL226C_A_ERADM_sec_Sbh1p_Sss1p_Ssh1p_Cdc48p_Ubx2p_Ufd1p_Npl4p_complex
   8 Ubiquitin_for_Transfer [cytoplasm] + YGL226C_A_misf_G5 [endoplasmic reticulum] => 8 Ubiquitin [cytoplasm] + YGL226C_A_misf_G6 [cytoplasm]

8324. YGL226C_A_COPII_common_ERGLA_Sec12p_Sar1p_Sec23p_Sec24p_Erv29p COPII formation
   YGL226C_A_COP_coated [endoplasmic reticulum] => YGL226C_A_COP_coated [cytoplasm]

8325. YGL226C_A_COPII_common_ERGLA_Ypt1p_Uso1p_bug1p_Bet3p_Bet5p_Trs20p_Trs23p_Trs31p_Trs33p COPII fusion
   H2O [cytoplasm] + GTP [cytoplasm] + YGL226C_A_COP_coated [cytoplasm] => H+ [cytoplasm] + phosphate [cytoplasm] + GDP [cytoplasm] + YGL226C_A [Golgi]

8326. YGL226C A mature GLER COPI formation Arf1p Gea1p Gea2p Rer1p Erd2p Cop1p Sec26p Sec27p Sec21p Ret2p Sec28p Ret3p
   2 H2O [cytoplasm] + 2 GTP [cytoplasm] + YGL226C_A_mature [Golgi] => 2 H+ [cytoplasm] + 2 phosphate [cytoplasm] + 2 GDP [cytoplasm] + YGL226C_A_mature_COPI_G1 [cytoplasm]

8327. YGL226C A mature GLER COPI uncoating and fission Rer1p Ret2p Cop1p Sec27p Sec21p Bet1p
   YGL226C_A_mature_COPI_G1 [cytoplasm] => YGL226C_A_mature [endoplasmic reticulum]

8328. YGR048W_Post_translation_PSTA_sec_BIP_NEFS_complex
   9 H2O [cytoplasm] + 9 ATP [cytoplasm] + YGR048W_translocate_3 [cytoplasm] => 9 H+ [cytoplasm] + 9 phosphate [cytoplasm] + 9 ADP [cytoplasm] + YGR048W [endoplasmic reticulum]

8329. YGR048W_Survaliancecplx formation of misfoled protein_Yos9p_Hrd1p_Hrd3p
   8 Ubiquitin_for_Transfer [cytoplasm] + YGR048W_misf_G5 [endoplasmic reticulum] => 8 Ubiquitin [cytoplasm] + YGR048W_misf_G6 [cytoplasm]

8330. YGR048W_COPII_common_ERGLA_Sec12p_Sar1p_Sec23p_Sec24p_Erv29p COPII formation
   YGR048W_COP_coated [endoplasmic reticulum] => YGR048W_COP_coated [cytoplasm]

8331. YGR048W_COPII_common_ERGLA_Ypt1p_Uso1p_bug1p_Bet3p_Bet5p_Trs20p_Trs23p_Trs31p_Trs33p COPII fusion
   H2O [cytoplasm] + GTP [cytoplasm] + YGR048W_COP_coated [cytoplasm] => H+ [cytoplasm] + phosphate [cytoplasm] + GDP [cytoplasm] + YGR048W [Golgi]

8332. YGR048W mature GLER COPI formation Arf1p Gea1p Gea2p Rer1p Erd2p Cop1p Sec26p Sec27p Sec21p Ret2p Sec28p Ret3p
   2 H2O [cytoplasm] + 2 GTP [cytoplasm] + YGR048W_mature [Golgi] => 2 H+ [cytoplasm] + 2 phosphate [cytoplasm] + 2 GDP [cytoplasm] + YGR048W_mature_COPI_G1 [cytoplasm]

8333. YGR048W mature GLER COPI uncoating and fission Rer1p Ret2p Cop1p Sec27p Sec21p Bet1p
   YGR048W_mature_COPI_G1 [cytoplasm] => YGR048W_mature [endoplasmic reticulum]

8334. YGR048W_mature_GLER3_final demand
   YGR048W_mature [endoplasmic reticulum] => YGR048W_folding [endoplasmic reticulum membrane]

8335. YGR199W_Post_translation_PSTA_sec_BIP_NEFS_complex
   19 H2O [cytoplasm] + 19 ATP [cytoplasm] + YGR199W_translocate_3 [cytoplasm] => 19 H+ [cytoplasm] + 19 phosphate [cytoplasm] + 19 ADP [cytoplasm] + YGR199W [endoplasmic reticulum]

8336. YGR199W M9 ERADM sec Sbh1p Sss1p Ssh1p Cdc48p Ubx2p Ufd1p Npl4p complex
   8 Ubiquitin_for_Transfer [cytoplasm] + YGR199W_M9_misf_G5 [endoplasmic reticulum] => 8 Ubiquitin [cytoplasm] + YGR199W_M9_misf_G6 [cytoplasm]

8337. YGR199W M9 ERAD sec Dsk2p Rad23p Png1p Uba1p complex
   YGR199W_M9_misf_G6 [cytoplasm] => 6 N-acetyl-alpha-D-glucosamine 1-phosphate [cytoplasm] + 21 D-mannose [endoplasmic reticulum] + YGR199W_misfolding [cytoplasm]

8338. YGR199W_M8_COPII_common_ERGLA_Sec12p_Sar1p_Sec23p_Sec24p_Erv29p COPII formation
   YGR199W_M8_COP_coated [endoplasmic reticulum] => YGR199W_M8_COP_coated [cytoplasm]

8339. YGR199W_M8_COPII_common_ERGLA_Ypt1p_Uso1p_bug1p_Bet3p_Bet5p_Trs20p_Trs23p_Trs31p_Trs33p COPII fusion
   H2O [cytoplasm] + GTP [cytoplasm] + YGR199W_M8_COP_coated [cytoplasm] => H+ [cytoplasm] + phosphate [cytoplasm] + GDP [cytoplasm] + YGR199W_M8 [Golgi]

8340. YGR199W M8 GNG G4 mature GLER COPI formation Arf1p Gea1p Gea2p Rer1p Erd2p Cop1p Sec26p Sec27p Sec21p Ret2p Sec28p Ret3p
   2 H2O [cytoplasm] + 2 GTP [cytoplasm] + YGR199W_M8_GNG_G4_mature [Golgi] => 2 H+ [cytoplasm] + 2 phosphate [cytoplasm] + 2 GDP [cytoplasm] + YGR199W_M8_GNG_G4_mature_COPI_G1 [cytoplasm]

8341. YGR199W M8 GNG G4 mature GLER COPI uncoating and fission Rer1p Ret2p Cop1p Sec27p Sec21p Bet1p
   YGR199W_M8_GNG_G4_mature_COPI_G1 [cytoplasm] => YGR199W_mature [endoplasmic reticulum]

8342. YGR199W_M8_GNG_G4_mature_GLER3_final demand
   YGR199W_mature [endoplasmic reticulum] => YGR199W_folding [endoplasmic reticulum membrane]

8343. YGR284C_Post_translation_PSTA_sec_BIP_NEFS_complex
   8 H2O [cytoplasm] + 8 ATP [cytoplasm] + YGR284C_translocate_3 [cytoplasm] => 8 H+ [cytoplasm] + 8 phosphate [cytoplasm] + 8 ADP [cytoplasm] + YGR284C [endoplasmic reticulum]

8344. YGR284C_ERADM_sec_Sbh1p_Sss1p_Ssh1p_Cdc48p_Ubx2p_Ufd1p_Npl4p_complex
   8 Ubiquitin_for_Transfer [cytoplasm] + YGR284C_misf_G5 [endoplasmic reticulum] => 8 Ubiquitin [cytoplasm] + YGR284C_misf_G6 [cytoplasm]

8345. YGR284C_COPII_common_ERGLA_Sec12p_Sar1p_Sec23p_Sec24p_Erv29p COPII formation
   YGR284C_COP_coated [endoplasmic reticulum] => YGR284C_COP_coated [cytoplasm]

8346. YGR284C_COPII_common_ERGLA_Ypt1p_Uso1p_bug1p_Bet3p_Bet5p_Trs20p_Trs23p_Trs31p_Trs33p COPII fusion
   H2O [cytoplasm] + GTP [cytoplasm] + YGR284C_COP_coated [cytoplasm] => H+ [cytoplasm] + phosphate [cytoplasm] + GDP [cytoplasm] + YGR284C [Golgi]

8347. YGR284C mature GLER COPI formation Arf1p Gea1p Gea2p Rer1p Erd2p Cop1p Sec26p Sec27p Sec21p Ret2p Sec28p Ret3p
   2 H2O [cytoplasm] + 2 GTP [cytoplasm] + YGR284C_mature [Golgi] => 2 H+ [cytoplasm] + 2 phosphate [cytoplasm] + 2 GDP [cytoplasm] + YGR284C_mature_COPI_G1 [cytoplasm]

8348. YGR284C mature GLER COPI uncoating and fission Rer1p Ret2p Cop1p Sec27p Sec21p Bet1p
   YGR284C_mature_COPI_G1 [cytoplasm] => YGR284C_mature [endoplasmic reticulum]

8349. YGR284C_mature_GLER3_final demand
   YGR284C_mature [endoplasmic reticulum] => YGR284C_folding [endoplasmic reticulum membrane]

8350. sec_Sec12p_Sar1p_Sec23p_Sec24p_Erv29p_Bet1p_Bos1p_complex_formation
   YNR026C_folding [endoplasmic reticulum membrane] + 3 YPL218W_folding [endoplasmic reticulum membrane] + 3 YPR181C_folding [cytoplasm] + 3 YIL109C_folding [cytoplasm] + YIL004C_folding [endoplasmic reticulum membrane] + YLR078C_folding [endoplasmic reticulum membrane] + YGR284C_folding [endoplasmic reticulum membrane] => sec_Sec12p_Sar1p_Sec23p_Sec24p_Erv29p_Bet1p_Bos1p_complex [endoplasmic reticulum membrane]

8351. YHR108W_Post_translation_PSTA_sec_BIP_NEFS_complex
   15 H2O [cytoplasm] + 15 ATP [cytoplasm] + YHR108W_translocate_3 [cytoplasm] => 15 H+ [cytoplasm] + 15 phosphate [cytoplasm] + 15 ADP [cytoplasm] + YHR108W [endoplasmic reticulum]

8352. YHR108W_Survaliancecplx formation of misfoled protein_Yos9p_Hrd1p_Hrd3p
   8 Ubiquitin_for_Transfer [cytoplasm] + YHR108W_misf_G5 [endoplasmic reticulum] => 8 Ubiquitin [cytoplasm] + YHR108W_misf_G6 [cytoplasm]

8353. YHR108W_COPII_common_ERGLA_Sec12p_Sar1p_Sec23p_Sec24p_Erv29p COPII formation
   YHR108W_COP_coated [endoplasmic reticulum] => YHR108W_COP_coated [cytoplasm]

8354. YHR108W_COPII_common_ERGLA_Ypt1p_Uso1p_bug1p_Bet3p_Bet5p_Trs20p_Trs23p_Trs31p_Trs33p COPII fusion
   H2O [cytoplasm] + GTP [cytoplasm] + YHR108W_COP_coated [cytoplasm] => H+ [cytoplasm] + phosphate [cytoplasm] + GDP [cytoplasm] + YHR108W [Golgi]

8355. YHR188C Signal peptidase
   H2O [cytoplasm] + YHR188C_translocate_3 [cytoplasm] => YHR188C [endoplasmic reticulum] + YHR188C_sp [endoplasmic reticulum]

8356. YHR188C_export sp to cytosol
   YHR188C_sp [endoplasmic reticulum] => YHR188C_sp [cytoplasm]

8357. YHR188C_DSB_GPI_removes the acyl chain from the inositol_Bst1p
   YHR188C_DSB_GPI_G1 [endoplasmic reticulum] => palmitate [endoplasmic reticulum membrane] + YHR188C_DSB_GPI_G2 [endoplasmic reticulum]

8358. YHR188C DSB GPI G6 M9 ERADM sec Sbh1p Sss1p Ssh1p Cdc48p Ubx2p Ufd1p Npl4p complex
   8 Ubiquitin_for_Transfer [cytoplasm] + YHR188C_DSB_GPI_G6_M9_misf_G5 [endoplasmic reticulum] => 8 Ubiquitin [cytoplasm] + YHR188C_DSB_GPI_G6_M9_misf_G6 [cytoplasm]

8359. YHR188C DSB GPI G6 M9 ERAD sec Dsk2p Rad23p Png1p Uba1p complex
   YHR188C_DSB_GPI_G6_M9_misf_G6 [cytoplasm] => 2 N-acetyl-alpha-D-glucosamine 1-phosphate [cytoplasm] + 7 D-mannose [endoplasmic reticulum] + YHR188C_misfolding [cytoplasm]

8360. YHR188C_DSB_GPI_G6_M8_COPII_GPI_ERGLB_Sec13p_Sec31p_Sec16p_Sed4p_Sec5p_Sec17p COPII formation
   YHR188C_DSB_GPI_G6_M8_GPI_G1_COP [endoplasmic reticulum] => YHR188C_DSB_GPI_G6_M8_GPI_G2_COP [cytoplasm]

8361. YHR188C_DSB_GPI_G6_M8_COPII_GPI_ERGLB_Ypt1p_Uso1p_bug1p_Bet3p_Bet5p_Trs20p_Trs23p_Trs31p_Trs33p COPII fusion
   H2O [cytoplasm] + GTP [cytoplasm] + YHR188C_DSB_GPI_G6_M8_GPI_G2_COP [cytoplasm] => H+ [cytoplasm] + phosphate [cytoplasm] + GDP [cytoplasm] + YHR188C_DSB_GPI_G6_M8 [Golgi]

8362. YHR188C DSB GPI G6 M8 GNG G4 mature GLER COPI formation Arf1p Gea1p Gea2p Rer1p Erd2p Cop1p Sec26p Sec27p Sec21p Ret2p Sec28p Ret3p
   2 H2O [cytoplasm] + 2 GTP [cytoplasm] + YHR188C_DSB_GPI_G6_M8_GNG_G4_mature [Golgi] => 2 H+ [cytoplasm] + 2 phosphate [cytoplasm] + 2 GDP [cytoplasm] + YHR188C_DSB_GPI_G6_M8_GNG_G4_mature_COPI_G1 [cytoplasm]

8363. YHR188C DSB GPI G6 M8 GNG G4 mature GLER COPI uncoating and fission Rer1p Ret2p Cop1p Sec27p Sec21p Bet1p
   YHR188C_DSB_GPI_G6_M8_GNG_G4_mature_COPI_G1 [cytoplasm] => YHR188C_mature [endoplasmic reticulum]

8364. YHR188C_DSB_GPI_G6_M8_GNG_G4_mature_GLER3_final demand
   YHR188C_mature [endoplasmic reticulum] => YHR188C_folding [endoplasmic reticulum membrane]

8365. YHR204W Signal peptidase
   H2O [cytoplasm] + YHR204W_translocate_3 [cytoplasm] => YHR204W [endoplasmic reticulum] + YHR204W_sp [endoplasmic reticulum]

8366. YHR204W_export sp to cytosol
   YHR204W_sp [endoplasmic reticulum] => YHR204W_sp [cytoplasm]

8367. YHR204W_M9_Survaliancecplx formation of misfoled protein_Yos9p_Hrd1p_Hrd3p
   8 Ubiquitin_for_Transfer [cytoplasm] + YHR204W_M9_misf_G5 [endoplasmic reticulum] => 8 Ubiquitin [cytoplasm] + YHR204W_M9_misf_G6 [cytoplasm]

8368. YHR204W M9 ERAD sec Dsk2p Rad23p Png1p Uba1p complex
   YHR204W_M9_misf_G6 [cytoplasm] => 8 N-acetyl-alpha-D-glucosamine 1-phosphate [cytoplasm] + 28 D-mannose [endoplasmic reticulum] + YHR204W_misfolding [cytoplasm]

8369. YHR204W_M8_COPII_common_ERGLA_Sec12p_Sar1p_Sec23p_Sec24p_Erv29p COPII formation
   YHR204W_M8_COP_coated [endoplasmic reticulum] => YHR204W_M8_COP_coated [cytoplasm]

8370. YHR204W_M8_COPII_common_ERGLA_Ypt1p_Uso1p_bug1p_Bet3p_Bet5p_Trs20p_Trs23p_Trs31p_Trs33p COPII fusion
   H2O [cytoplasm] + GTP [cytoplasm] + YHR204W_M8_COP_coated [cytoplasm] => H+ [cytoplasm] + phosphate [cytoplasm] + GDP [cytoplasm] + YHR204W_M8 [Golgi]

8371. YHR204W M8 GNG G4 mature GLER COPI formation Arf1p Gea1p Gea2p Rer1p Erd2p Cop1p Sec26p Sec27p Sec21p Ret2p Sec28p Ret3p
   2 H2O [cytoplasm] + 2 GTP [cytoplasm] + YHR204W_M8_GNG_G4_mature [Golgi] => 2 H+ [cytoplasm] + 2 phosphate [cytoplasm] + 2 GDP [cytoplasm] + YHR204W_M8_GNG_G4_mature_COPI_G1 [cytoplasm]

8372. YHR204W M8 GNG G4 mature GLER COPI uncoating and fission Rer1p Ret2p Cop1p Sec27p Sec21p Bet1p
   YHR204W_M8_GNG_G4_mature_COPI_G1 [cytoplasm] => YHR204W_mature [endoplasmic reticulum]

8373. YIL004C_Post_translation_PSTA_sec_BIP_NEFS_complex
   4 H2O [cytoplasm] + 4 ATP [cytoplasm] + YIL004C_translocate_3 [cytoplasm] => 4 H+ [cytoplasm] + 4 phosphate [cytoplasm] + 4 ADP [cytoplasm] + YIL004C [endoplasmic reticulum]

8374. YIL004C_ERADM_sec_Sbh1p_Sss1p_Ssh1p_Cdc48p_Ubx2p_Ufd1p_Npl4p_complex
   8 Ubiquitin_for_Transfer [cytoplasm] + YIL004C_misf_G5 [endoplasmic reticulum] => 8 Ubiquitin [cytoplasm] + YIL004C_misf_G6 [cytoplasm]

8375. YIL004C_COPII_common_ERGLA_Sec12p_Sar1p_Sec23p_Sec24p_Erv29p COPII formation
   YIL004C_COP_coated [endoplasmic reticulum] => YIL004C_COP_coated [cytoplasm]

8376. YIL004C_COPII_common_ERGLA_Ypt1p_Uso1p_bug1p_Bet3p_Bet5p_Trs20p_Trs23p_Trs31p_Trs33p COPII fusion
   H2O [cytoplasm] + GTP [cytoplasm] + YIL004C_COP_coated [cytoplasm] => H+ [cytoplasm] + phosphate [cytoplasm] + GDP [cytoplasm] + YIL004C [Golgi]

8377. YIL004C mature GLER COPI formation Arf1p Gea1p Gea2p Rer1p Erd2p Cop1p Sec26p Sec27p Sec21p Ret2p Sec28p Ret3p
   2 H2O [cytoplasm] + 2 GTP [cytoplasm] + YIL004C_mature [Golgi] => 2 H+ [cytoplasm] + 2 phosphate [cytoplasm] + 2 GDP [cytoplasm] + YIL004C_mature_COPI_G1 [cytoplasm]

8378. YIL004C mature GLER COPI uncoating and fission Rer1p Ret2p Cop1p Sec27p Sec21p Bet1p
   YIL004C_mature_COPI_G1 [cytoplasm] => YIL004C_mature [endoplasmic reticulum]

8379. YIL004C_mature_GLER3_final demand
   YIL004C_mature [endoplasmic reticulum] => YIL004C_folding [endoplasmic reticulum membrane]

8380. sec_Sec12p_Sar1p_Sec23p_Sec24p_Bet1p_Bos1p_complex_formation
   YNR026C_folding [endoplasmic reticulum membrane] + YPL218W_folding [endoplasmic reticulum membrane] + YPR181C_folding [cytoplasm] + YIL109C_folding [cytoplasm] + YIL004C_folding [endoplasmic reticulum membrane] + YLR078C_folding [endoplasmic reticulum membrane] => sec_Sec12p_Sar1p_Sec23p_Sec24p_Bet1p_Bos1p_complex [endoplasmic reticulum membrane]

8381. YIL016W Signal peptidase
   H2O [cytoplasm] + YIL016W_translocate_3 [cytoplasm] => YIL016W [endoplasmic reticulum] + YIL016W_sp [endoplasmic reticulum]

8382. YIL016W_export sp to cytosol
   YIL016W_sp [endoplasmic reticulum] => YIL016W_sp [cytoplasm]

8383. YIL016W_ERADM_sec_Sbh1p_Sss1p_Ssh1p_Cdc48p_Ubx2p_Ufd1p_Npl4p_complex
   8 Ubiquitin_for_Transfer [cytoplasm] + YIL016W_misf_G5 [endoplasmic reticulum] => 8 Ubiquitin [cytoplasm] + YIL016W_misf_G6 [cytoplasm]

8384. YIL016W_COPII_common_ERGLA_Sec12p_Sar1p_Sec23p_Sec24p_Erv29p COPII formation
   YIL016W_COP_coated [endoplasmic reticulum] => YIL016W_COP_coated [cytoplasm]

8385. YIL016W_COPII_common_ERGLA_Ypt1p_Uso1p_bug1p_Bet3p_Bet5p_Trs20p_Trs23p_Trs31p_Trs33p COPII fusion
   H2O [cytoplasm] + GTP [cytoplasm] + YIL016W_COP_coated [cytoplasm] => H+ [cytoplasm] + phosphate [cytoplasm] + GDP [cytoplasm] + YIL016W [Golgi]

8386. YIL016W mature GLER COPI formation Arf1p Gea1p Gea2p Rer1p Erd2p Cop1p Sec26p Sec27p Sec21p Ret2p Sec28p Ret3p
   2 H2O [cytoplasm] + 2 GTP [cytoplasm] + YIL016W_mature [Golgi] => 2 H+ [cytoplasm] + 2 phosphate [cytoplasm] + 2 GDP [cytoplasm] + YIL016W_mature_COPI_G1 [cytoplasm]

8387. YIL016W mature GLER COPI uncoating and fission Rer1p Ret2p Cop1p Sec27p Sec21p Bet1p
   YIL016W_mature_COPI_G1 [cytoplasm] => YIL016W_mature [endoplasmic reticulum]

8388. YIL016W_mature_GLER3_final demand
   YIL016W_mature [endoplasmic reticulum] => YIL016W_folding [endoplasmic reticulum membrane]

8389. sec_Ssa1_Ydj1_Snl1_complex_formation
   YAL005C_folding [cytoplasm] + YNL064C_folding [cytoplasm] + YIL016W_folding [endoplasmic reticulum membrane] => sec_Ssa1_Ydj1_Snl1_complex [endoplasmic reticulum membrane]

8390. YIL030C_Post_translation_PSTA_sec_BIP_NEFS_complex
   33 H2O [cytoplasm] + 33 ATP [cytoplasm] + YIL030C_translocate_3 [cytoplasm] => 33 H+ [cytoplasm] + 33 phosphate [cytoplasm] + 33 ADP [cytoplasm] + YIL030C [endoplasmic reticulum]

8391. YIL030C_ERADM_sec_Sbh1p_Sss1p_Ssh1p_Cdc48p_Ubx2p_Ufd1p_Npl4p_complex
   8 Ubiquitin_for_Transfer [cytoplasm] + YIL030C_misf_G5 [endoplasmic reticulum] => 8 Ubiquitin [cytoplasm] + YIL030C_misf_G6 [cytoplasm]

8392. YIL030C_COPII_common_ERGLA_Sec12p_Sar1p_Sec23p_Sec24p_Erv29p COPII formation
   YIL030C_COP_coated [endoplasmic reticulum] => YIL030C_COP_coated [cytoplasm]

8393. YIL030C_COPII_common_ERGLA_Ypt1p_Uso1p_bug1p_Bet3p_Bet5p_Trs20p_Trs23p_Trs31p_Trs33p COPII fusion
   H2O [cytoplasm] + GTP [cytoplasm] + YIL030C_COP_coated [cytoplasm] => H+ [cytoplasm] + phosphate [cytoplasm] + GDP [cytoplasm] + YIL030C [Golgi]

8394. YIL030C mature GLER COPI formation Arf1p Gea1p Gea2p Rer1p Erd2p Cop1p Sec26p Sec27p Sec21p Ret2p Sec28p Ret3p
   2 H2O [cytoplasm] + 2 GTP [cytoplasm] + YIL030C_mature [Golgi] => 2 H+ [cytoplasm] + 2 phosphate [cytoplasm] + 2 GDP [cytoplasm] + YIL030C_mature_COPI_G1 [cytoplasm]

8395. YIL030C mature GLER COPI uncoating and fission Rer1p Ret2p Cop1p Sec27p Sec21p Bet1p
   YIL030C_mature_COPI_G1 [cytoplasm] => YIL030C_mature [endoplasmic reticulum]

8396. YIL030C_mature_GLER3_final demand
   YIL030C_mature [endoplasmic reticulum] => YIL030C_folding [endoplasmic reticulum membrane]

8397. YIL039W Signal peptidase
   H2O [cytoplasm] + YIL039W_translocate_3 [cytoplasm] => YIL039W [endoplasmic reticulum] + YIL039W_sp [endoplasmic reticulum]

8398. YIL039W_export sp to cytosol
   YIL039W_sp [endoplasmic reticulum] => YIL039W_sp [cytoplasm]

8399. YIL039W M9 ERADM sec Sbh1p Sss1p Ssh1p Cdc48p Ubx2p Ufd1p Npl4p complex
   8 Ubiquitin_for_Transfer [cytoplasm] + YIL039W_M9_misf_G5 [endoplasmic reticulum] => 8 Ubiquitin [cytoplasm] + YIL039W_M9_misf_G6 [cytoplasm]

8400. YIL039W M9 ERAD sec Dsk2p Rad23p Png1p Uba1p complex
   YIL039W_M9_misf_G6 [cytoplasm] => 10 N-acetyl-alpha-D-glucosamine 1-phosphate [cytoplasm] + 35 D-mannose [endoplasmic reticulum] + YIL039W_misfolding [cytoplasm]

8401. YIL039W_M8_COPII_common_ERGLA_Sec12p_Sar1p_Sec23p_Sec24p_Erv29p COPII formation
   YIL039W_M8_COP_coated [endoplasmic reticulum] => YIL039W_M8_COP_coated [cytoplasm]

8402. YIL039W_M8_COPII_common_ERGLA_Ypt1p_Uso1p_bug1p_Bet3p_Bet5p_Trs20p_Trs23p_Trs31p_Trs33p COPII fusion
   H2O [cytoplasm] + GTP [cytoplasm] + YIL039W_M8_COP_coated [cytoplasm] => H+ [cytoplasm] + phosphate [cytoplasm] + GDP [cytoplasm] + YIL039W_M8 [Golgi]

8403. YIL039W M8 GNG G4 mature GLER COPI formation Arf1p Gea1p Gea2p Rer1p Erd2p Cop1p Sec26p Sec27p Sec21p Ret2p Sec28p Ret3p
   2 H2O [cytoplasm] + 2 GTP [cytoplasm] + YIL039W_M8_GNG_G4_mature [Golgi] => 2 H+ [cytoplasm] + 2 phosphate [cytoplasm] + 2 GDP [cytoplasm] + YIL039W_M8_GNG_G4_mature_COPI_G1 [cytoplasm]

8404. YIL039W M8 GNG G4 mature GLER COPI uncoating and fission Rer1p Ret2p Cop1p Sec27p Sec21p Bet1p
   YIL039W_M8_GNG_G4_mature_COPI_G1 [cytoplasm] => YIL039W_mature [endoplasmic reticulum]

8405. YIL039W_M8_GNG_G4_mature_GLER3_final demand
   YIL039W_mature [endoplasmic reticulum] => YIL039W_folding [endoplasmic reticulum membrane]

8406. YIL076W_Post_translation_PSTA_sec_BIP_NEFS_complex
   7 H2O [cytoplasm] + 7 ATP [cytoplasm] + YIL076W_translocate_3 [cytoplasm] => 7 H+ [cytoplasm] + 7 phosphate [cytoplasm] + 7 ADP [cytoplasm] + YIL076W [endoplasmic reticulum]

8407. YIL076W_Survaliancecplx formation of misfoled protein_Yos9p_Hrd1p_Hrd3p
   8 Ubiquitin_for_Transfer [cytoplasm] + YIL076W_misf_G5 [endoplasmic reticulum] => 8 Ubiquitin [cytoplasm] + YIL076W_misf_G6 [cytoplasm]

8408. YIL076W_COPII_common_ERGLA_Sec12p_Sar1p_Sec23p_Sec24p_Erv29p COPII formation
   YIL076W_COP_coated [endoplasmic reticulum] => YIL076W_COP_coated [cytoplasm]

8409. YIL076W_COPII_common_ERGLA_Ypt1p_Uso1p_bug1p_Bet3p_Bet5p_Trs20p_Trs23p_Trs31p_Trs33p COPII fusion
   H2O [cytoplasm] + GTP [cytoplasm] + YIL076W_COP_coated [cytoplasm] => H+ [cytoplasm] + phosphate [cytoplasm] + GDP [cytoplasm] + YIL076W [Golgi]

8410. YIR022W Signal peptidase
   H2O [cytoplasm] + YIR022W_translocate_3 [cytoplasm] => YIR022W [endoplasmic reticulum] + YIR022W_sp [endoplasmic reticulum]

8411. YIR022W_export sp to cytosol
   YIR022W_sp [endoplasmic reticulum] => YIR022W_sp [cytoplasm]

8412. YIR022W M9 ERADM sec Sbh1p Sss1p Ssh1p Cdc48p Ubx2p Ufd1p Npl4p complex
   8 Ubiquitin_for_Transfer [cytoplasm] + YIR022W_M9_misf_G5 [endoplasmic reticulum] => 8 Ubiquitin [cytoplasm] + YIR022W_M9_misf_G6 [cytoplasm]

8413. YIR022W M9 ERAD sec Dsk2p Rad23p Png1p Uba1p complex
   YIR022W_M9_misf_G6 [cytoplasm] => 2 N-acetyl-alpha-D-glucosamine 1-phosphate [cytoplasm] + 7 D-mannose [endoplasmic reticulum] + YIR022W_misfolding [cytoplasm]

8414. YIR022W_M8_COPII_common_ERGLA_Sec12p_Sar1p_Sec23p_Sec24p_Erv29p COPII formation
   YIR022W_M8_COP_coated [endoplasmic reticulum] => YIR022W_M8_COP_coated [cytoplasm]

8415. YIR022W_M8_COPII_common_ERGLA_Ypt1p_Uso1p_bug1p_Bet3p_Bet5p_Trs20p_Trs23p_Trs31p_Trs33p COPII fusion
   H2O [cytoplasm] + GTP [cytoplasm] + YIR022W_M8_COP_coated [cytoplasm] => H+ [cytoplasm] + phosphate [cytoplasm] + GDP [cytoplasm] + YIR022W_M8 [Golgi]

8416. YIR022W M8 GNG G4 mature GLER COPI formation Arf1p Gea1p Gea2p Rer1p Erd2p Cop1p Sec26p Sec27p Sec21p Ret2p Sec28p Ret3p
   2 H2O [cytoplasm] + 2 GTP [cytoplasm] + YIR022W_M8_GNG_G4_mature [Golgi] => 2 H+ [cytoplasm] + 2 phosphate [cytoplasm] + 2 GDP [cytoplasm] + YIR022W_M8_GNG_G4_mature_COPI_G1 [cytoplasm]

8417. YIR022W M8 GNG G4 mature GLER COPI uncoating and fission Rer1p Ret2p Cop1p Sec27p Sec21p Bet1p
   YIR022W_M8_GNG_G4_mature_COPI_G1 [cytoplasm] => YIR022W_mature [endoplasmic reticulum]

8418. YIR022W_M8_GNG_G4_mature_GLER3_final demand
   YIR022W_mature [endoplasmic reticulum] => YIR022W_folding [endoplasmic reticulum membrane]

8419. YJL002C Signal peptidase
   H2O [cytoplasm] + YJL002C_translocate_3 [cytoplasm] => YJL002C [endoplasmic reticulum] + YJL002C_sp [endoplasmic reticulum]

8420. YJL002C_export sp to cytosol
   YJL002C_sp [endoplasmic reticulum] => YJL002C_sp [cytoplasm]

8421. YJL002C M9 ERADM sec Sbh1p Sss1p Ssh1p Cdc48p Ubx2p Ufd1p Npl4p complex
   8 Ubiquitin_for_Transfer [cytoplasm] + YJL002C_M9_misf_G5 [endoplasmic reticulum] => 8 Ubiquitin [cytoplasm] + YJL002C_M9_misf_G6 [cytoplasm]

8422. YJL002C M9 ERAD sec Dsk2p Rad23p Png1p Uba1p complex
   YJL002C_M9_misf_G6 [cytoplasm] => 10 N-acetyl-alpha-D-glucosamine 1-phosphate [cytoplasm] + 35 D-mannose [endoplasmic reticulum] + YJL002C_misfolding [cytoplasm]

8423. YJL002C_M8_COPII_common_ERGLA_Sec12p_Sar1p_Sec23p_Sec24p_Erv29p COPII formation
   YJL002C_M8_COP_coated [endoplasmic reticulum] => YJL002C_M8_COP_coated [cytoplasm]

8424. YJL002C_M8_COPII_common_ERGLA_Ypt1p_Uso1p_bug1p_Bet3p_Bet5p_Trs20p_Trs23p_Trs31p_Trs33p COPII fusion
   H2O [cytoplasm] + GTP [cytoplasm] + YJL002C_M8_COP_coated [cytoplasm] => H+ [cytoplasm] + phosphate [cytoplasm] + GDP [cytoplasm] + YJL002C_M8 [Golgi]

8425. YJL002C M8 GNG G4 mature GLER COPI formation Arf1p Gea1p Gea2p Rer1p Erd2p Cop1p Sec26p Sec27p Sec21p Ret2p Sec28p Ret3p
   2 H2O [cytoplasm] + 2 GTP [cytoplasm] + YJL002C_M8_GNG_G4_mature [Golgi] => 2 H+ [cytoplasm] + 2 phosphate [cytoplasm] + 2 GDP [cytoplasm] + YJL002C_M8_GNG_G4_mature_COPI_G1 [cytoplasm]

8426. YJL002C M8 GNG G4 mature GLER COPI uncoating and fission Rer1p Ret2p Cop1p Sec27p Sec21p Bet1p
   YJL002C_M8_GNG_G4_mature_COPI_G1 [cytoplasm] => YJL002C_mature [endoplasmic reticulum]

8427. YJL002C_M8_GNG_G4_mature_GLER3_final demand
   YJL002C_mature [endoplasmic reticulum] => YJL002C_folding [endoplasmic reticulum membrane]

8428. YJL034W Signal peptidase
   H2O [cytoplasm] + YJL034W_translocate_3 [cytoplasm] => YJL034W [endoplasmic reticulum] + YJL034W_sp [endoplasmic reticulum]

8429. YJL034W_export sp to cytosol
   YJL034W_sp [endoplasmic reticulum] => YJL034W_sp [cytoplasm]

8430. YJL034W_Survaliancecplx formation of misfoled protein_Yos9p_Hrd1p_Hrd3p
   8 Ubiquitin_for_Transfer [cytoplasm] + YJL034W_misf_G5 [endoplasmic reticulum] => 8 Ubiquitin [cytoplasm] + YJL034W_misf_G6 [cytoplasm]

8431. YJL034W_COPII_common_ERGLA_Sec12p_Sar1p_Sec23p_Sec24p_Erv29p COPII formation
   YJL034W_COP_coated [endoplasmic reticulum] => YJL034W_COP_coated [cytoplasm]

8432. YJL034W_COPII_common_ERGLA_Ypt1p_Uso1p_bug1p_Bet3p_Bet5p_Trs20p_Trs23p_Trs31p_Trs33p COPII fusion
   H2O [cytoplasm] + GTP [cytoplasm] + YJL034W_COP_coated [cytoplasm] => H+ [cytoplasm] + phosphate [cytoplasm] + GDP [cytoplasm] + YJL034W [Golgi]

8433. YJL034W mature GLER COPI formation Arf1p Gea1p Gea2p Rer1p Erd2p Cop1p Sec26p Sec27p Sec21p Ret2p Sec28p Ret3p
   2 H2O [cytoplasm] + 2 GTP [cytoplasm] + YJL034W_mature [Golgi] => 2 H+ [cytoplasm] + 2 phosphate [cytoplasm] + 2 GDP [cytoplasm] + YJL034W_mature_COPI_G1 [cytoplasm]

8434. YJL034W mature GLER COPI uncoating and fission Rer1p Ret2p Cop1p Sec27p Sec21p Bet1p
   YJL034W_mature_COPI_G1 [cytoplasm] => YJL034W_mature [endoplasmic reticulum]

8435. YJL183W Signal peptidase
   H2O [cytoplasm] + YJL183W_translocate_3 [cytoplasm] => YJL183W [endoplasmic reticulum] + YJL183W_sp [endoplasmic reticulum]

8436. YJL183W_export sp to cytosol
   YJL183W_sp [endoplasmic reticulum] => YJL183W_sp [cytoplasm]

8437. YJL183W_Survaliancecplx formation of misfoled protein_Yos9p_Hrd1p_Hrd3p
   8 Ubiquitin_for_Transfer [cytoplasm] + YJL183W_misf_G5 [endoplasmic reticulum] => 8 Ubiquitin [cytoplasm] + YJL183W_misf_G6 [cytoplasm]

8438. YJL183W_COPII_common_ERGLA_Sec12p_Sar1p_Sec23p_Sec24p_Erv29p COPII formation
   YJL183W_COP_coated [endoplasmic reticulum] => YJL183W_COP_coated [cytoplasm]

8439. YJL183W_COPII_common_ERGLA_Ypt1p_Uso1p_bug1p_Bet3p_Bet5p_Trs20p_Trs23p_Trs31p_Trs33p COPII fusion
   H2O [cytoplasm] + GTP [cytoplasm] + YJL183W_COP_coated [cytoplasm] => H+ [cytoplasm] + phosphate [cytoplasm] + GDP [cytoplasm] + YJL183W [Golgi]

8440. YJL186W Signal peptidase
   H2O [cytoplasm] + YJL186W_translocate_3 [cytoplasm] => YJL186W [endoplasmic reticulum] + YJL186W_sp [endoplasmic reticulum]

8441. YJL186W_export sp to cytosol
   YJL186W_sp [endoplasmic reticulum] => YJL186W_sp [cytoplasm]

8442. YJL186W_M9_Survaliancecplx formation of misfoled protein_Yos9p_Hrd1p_Hrd3p
   8 Ubiquitin_for_Transfer [cytoplasm] + YJL186W_M9_misf_G5 [endoplasmic reticulum] => 8 Ubiquitin [cytoplasm] + YJL186W_M9_misf_G6 [cytoplasm]

8443. YJL186W M9 ERAD sec Dsk2p Rad23p Png1p Uba1p complex
   YJL186W_M9_misf_G6 [cytoplasm] => 8 N-acetyl-alpha-D-glucosamine 1-phosphate [cytoplasm] + 28 D-mannose [endoplasmic reticulum] + YJL186W_misfolding [cytoplasm]

8444. YJL186W_M8_COPII_common_ERGLA_Sec12p_Sar1p_Sec23p_Sec24p_Erv29p COPII formation
   YJL186W_M8_COP_coated [endoplasmic reticulum] => YJL186W_M8_COP_coated [cytoplasm]

8445. YJL186W_M8_COPII_common_ERGLA_Ypt1p_Uso1p_bug1p_Bet3p_Bet5p_Trs20p_Trs23p_Trs31p_Trs33p COPII fusion
   H2O [cytoplasm] + GTP [cytoplasm] + YJL186W_M8_COP_coated [cytoplasm] => H+ [cytoplasm] + phosphate [cytoplasm] + GDP [cytoplasm] + YJL186W_M8 [Golgi]

8446. YJR010C_A Signal peptidase
   H2O [cytoplasm] + YJR010C_A_translocate_3 [cytoplasm] => YJR010C_A [endoplasmic reticulum] + YJR010C_A_sp [endoplasmic reticulum]

8447. YJR010C_A_export sp to cytosol
   YJR010C_A_sp [endoplasmic reticulum] => YJR010C_A_sp [cytoplasm]

8448. YJR010C_A_ERADM_sec_Sbh1p_Sss1p_Ssh1p_Cdc48p_Ubx2p_Ufd1p_Npl4p_complex
   8 Ubiquitin_for_Transfer [cytoplasm] + YJR010C_A_misf_G5 [endoplasmic reticulum] => 8 Ubiquitin [cytoplasm] + YJR010C_A_misf_G6 [cytoplasm]

8449. YJR010C_A_COPII_common_ERGLA_Sec12p_Sar1p_Sec23p_Sec24p_Erv29p COPII formation
   YJR010C_A_COP_coated [endoplasmic reticulum] => YJR010C_A_COP_coated [cytoplasm]

8450. YJR010C_A_COPII_common_ERGLA_Ypt1p_Uso1p_bug1p_Bet3p_Bet5p_Trs20p_Trs23p_Trs31p_Trs33p COPII fusion
   H2O [cytoplasm] + GTP [cytoplasm] + YJR010C_A_COP_coated [cytoplasm] => H+ [cytoplasm] + phosphate [cytoplasm] + GDP [cytoplasm] + YJR010C_A [Golgi]

8451. YJR010C A mature GLER COPI formation Arf1p Gea1p Gea2p Rer1p Erd2p Cop1p Sec26p Sec27p Sec21p Ret2p Sec28p Ret3p
   2 H2O [cytoplasm] + 2 GTP [cytoplasm] + YJR010C_A_mature [Golgi] => 2 H+ [cytoplasm] + 2 phosphate [cytoplasm] + 2 GDP [cytoplasm] + YJR010C_A_mature_COPI_G1 [cytoplasm]

8452. YJR010C A mature GLER COPI uncoating and fission Rer1p Ret2p Cop1p Sec27p Sec21p Bet1p
   YJR010C_A_mature_COPI_G1 [cytoplasm] => YJR010C_A_mature [endoplasmic reticulum]

8453. YJR010C_A_mature_GLER3_final demand
   YJR010C_A_mature [endoplasmic reticulum] => YJR010C_A_folding [endoplasmic reticulum membrane]

8454. YJR075W Signal peptidase
   H2O [cytoplasm] + YJR075W_translocate_3 [cytoplasm] => YJR075W [endoplasmic reticulum] + YJR075W_sp [endoplasmic reticulum]

8455. YJR075W_export sp to cytosol
   YJR075W_sp [endoplasmic reticulum] => YJR075W_sp [cytoplasm]

8456. YJR075W_M9_Survaliancecplx formation of misfoled protein_Yos9p_Hrd1p_Hrd3p
   8 Ubiquitin_for_Transfer [cytoplasm] + YJR075W_M9_misf_G5 [endoplasmic reticulum] => 8 Ubiquitin [cytoplasm] + YJR075W_M9_misf_G6 [cytoplasm]

8457. YJR075W M9 ERAD sec Dsk2p Rad23p Png1p Uba1p complex
   YJR075W_M9_misf_G6 [cytoplasm] => 2 N-acetyl-alpha-D-glucosamine 1-phosphate [cytoplasm] + 7 D-mannose [endoplasmic reticulum] + YJR075W_misfolding [cytoplasm]

8458. YJR075W_M8_COPII_common_ERGLA_Sec12p_Sar1p_Sec23p_Sec24p_Erv29p COPII formation
   YJR075W_M8_COP_coated [endoplasmic reticulum] => YJR075W_M8_COP_coated [cytoplasm]

8459. YJR075W_M8_COPII_common_ERGLA_Ypt1p_Uso1p_bug1p_Bet3p_Bet5p_Trs20p_Trs23p_Trs31p_Trs33p COPII fusion
   H2O [cytoplasm] + GTP [cytoplasm] + YJR075W_M8_COP_coated [cytoplasm] => H+ [cytoplasm] + phosphate [cytoplasm] + GDP [cytoplasm] + YJR075W_M8 [Golgi]

8460. YKL073W Signal peptidase
   H2O [cytoplasm] + YKL073W_translocate_3 [cytoplasm] => YKL073W [endoplasmic reticulum] + YKL073W_sp [endoplasmic reticulum]

8461. YKL073W_export sp to cytosol
   YKL073W_sp [endoplasmic reticulum] => YKL073W_sp [cytoplasm]

8462. YKL073W_M9_Survaliancecplx formation of misfoled protein_Yos9p_Hrd1p_Hrd3p
   8 Ubiquitin_for_Transfer [cytoplasm] + YKL073W_M9_misf_G5 [endoplasmic reticulum] => 8 Ubiquitin [cytoplasm] + YKL073W_M9_misf_G6 [cytoplasm]

8463. YKL073W M9 ERAD sec Dsk2p Rad23p Png1p Uba1p complex
   YKL073W_M9_misf_G6 [cytoplasm] => 14 N-acetyl-alpha-D-glucosamine 1-phosphate [cytoplasm] + 49 D-mannose [endoplasmic reticulum] + YKL073W_misfolding [cytoplasm]

8464. YKL073W_M8_COPII_common_ERGLA_Sec12p_Sar1p_Sec23p_Sec24p_Erv29p COPII formation
   YKL073W_M8_COP_coated [endoplasmic reticulum] => YKL073W_M8_COP_coated [cytoplasm]

8465. YKL073W_M8_COPII_common_ERGLA_Ypt1p_Uso1p_bug1p_Bet3p_Bet5p_Trs20p_Trs23p_Trs31p_Trs33p COPII fusion
   H2O [cytoplasm] + GTP [cytoplasm] + YKL073W_M8_COP_coated [cytoplasm] => H+ [cytoplasm] + phosphate [cytoplasm] + GDP [cytoplasm] + YKL073W_M8 [Golgi]

8466. YKL073W M8 GNG G4 mature GLER COPI formation Arf1p Gea1p Gea2p Rer1p Erd2p Cop1p Sec26p Sec27p Sec21p Ret2p Sec28p Ret3p
   2 H2O [cytoplasm] + 2 GTP [cytoplasm] + YKL073W_M8_GNG_G4_mature [Golgi] => 2 H+ [cytoplasm] + 2 phosphate [cytoplasm] + 2 GDP [cytoplasm] + YKL073W_M8_GNG_G4_mature_COPI_G1 [cytoplasm]

8467. YKL073W M8 GNG G4 mature GLER COPI uncoating and fission Rer1p Ret2p Cop1p Sec27p Sec21p Bet1p
   YKL073W_M8_GNG_G4_mature_COPI_G1 [cytoplasm] => YKL073W_mature [endoplasmic reticulum]

8468. Importing YKL122C into n
   YKL122C_peptide [cytoplasm] => YKL122C_peptide [nucleus]

8469. export YKL122C subunit from n
   YKL122C_subunit [nucleus] => YKL122C_subunit [cytoplasm]

8470. YKL135C_Post_translation_PSTA_sec_BIP_NEFS_complex
   18 H2O [cytoplasm] + 18 ATP [cytoplasm] + YKL135C_translocate_3 [cytoplasm] => 18 H+ [cytoplasm] + 18 phosphate [cytoplasm] + 18 ADP [cytoplasm] + YKL135C [endoplasmic reticulum]

8471. YKL135C_Survaliancecplx formation of misfoled protein_Yos9p_Hrd1p_Hrd3p
   8 Ubiquitin_for_Transfer [cytoplasm] + YKL135C_misf_G5 [endoplasmic reticulum] => 8 Ubiquitin [cytoplasm] + YKL135C_misf_G6 [cytoplasm]

8472. YKL135C_COPII_common_ERGLA_Sec12p_Sar1p_Sec23p_Sec24p_Erv29p COPII formation
   YKL135C_COP_coated [endoplasmic reticulum] => YKL135C_COP_coated [cytoplasm]

8473. YKL135C_COPII_common_ERGLA_Ypt1p_Uso1p_bug1p_Bet3p_Bet5p_Trs20p_Trs23p_Trs31p_Trs33p COPII fusion
   H2O [cytoplasm] + GTP [cytoplasm] + YKL135C_COP_coated [cytoplasm] => H+ [cytoplasm] + phosphate [cytoplasm] + GDP [cytoplasm] + YKL135C [Golgi]

8474. YKL135C mature LDSV Arf1p Sec3p Sec5p Sec6p Sec8p Sec10p Sec15p Exo70p Exo84p Sec4p Chc1p Clc1p
   H2O [cytoplasm] + GTP [cytoplasm] + YKL135C_mature [Golgi] => H+ [cytoplasm] + phosphate [cytoplasm] + GDP [cytoplasm] + YKL135C_folding [cell envelope]